Fatty Acid Metabolism in an organism or community that the file does not name
Subsystem of TcruziCLBrener (maureencarey/paradigm), a genome-scale metabolic model of an organism or community that the file does not name. It holds 11 reactions and 2 genes.
The model file names no subsystems; reactions are grouped by the subsystem or pathway that their identifiers have in BiGG, VMH, KEGG or MetaCyc, so a group may be only a fragment of its pathway.

reaction | equation | compartment | EC | gene rule | PMID
Coniferonic acid:CoA ligase (AMP-forming) | ATP + Coniferonic acid (18:4(5Z,9Z,12Z,15Z)) + CoA → AMP + Coniferonyl-coa + H+ + Diphosphate | cytoplasm | - | TcCLB.494675.10:mRNA-p1 [TcCLB_._494675_._10:mRNA-p1] or TcCLB.506261.10:mRNA-p1 [TcCLB_._506261_._10:mRNA-p1] | -
Fatty acid  CoA ligase  tetradecenoate | ATP + CoA + Tetradecenoate (n-C14:1) → AMP + Diphosphate + Tetradecenoyl-CoA (n-C14:1CoA) | cytoplasm | 6.2.1.3 | TcCLB.506261.10:mRNA-p1 [TcCLB_._506261_._10:mRNA-p1] | -
Pinolenic acid:CoA ligase (AMP-forming) | ATP + CoA + Pinolenic acid (18:3(5Z,9Z,12Z)) → AMP + Pinolenyl-coa + Diphosphate | cytoplasm | - | TcCLB.494675.10:mRNA-p1 [TcCLB_._494675_._10:mRNA-p1] or TcCLB.506261.10:mRNA-p1 [TcCLB_._506261_._10:mRNA-p1] | -
Long-Chain-Fatty-Acid Coenzyme A Ligase | ATP + CoA + Dodecanoate (n-C12:0) → AMP + Dodecanoyl-CoA (n-C12:0CoA) + Diphosphate | cytoplasm | - | - | -
Long-chain-fatty-acid-[acyl-carrier-protein] ligase (18:1(9Z)) | Acyl carrier protein + ATP + Octadecenoate (18:1(9Z)) → AMP + H+ + Cis-octadec-9-enoyl-[acyl-carrier protein] ((9Z)-n-C18:1) + Diphosphate | cytoplasm | - | TcCLB.506261.10:mRNA-p1 [TcCLB_._506261_._10:mRNA-p1] | -
Long-chain-fatty-acid-[acyl-carrier-protein] ligase (14:0) | Acyl carrier protein + ATP + Tetradecanoate (n-C14:0) → AMP + H+ + Myristoyl-ACP (n-C14:0ACP) + Diphosphate | cytoplasm | 6.2.1.20 | TcCLB.506261.10:mRNA-p1 [TcCLB_._506261_._10:mRNA-p1] | -
Long-chain-fatty-acid-[acyl-carrier-protein] ligase (16:0) | Acyl carrier protein + ATP + Hexadecanoate (n-C16:0) → AMP + H+ + Palmitoyl-ACP (n-C16:0ACP) + Diphosphate | cytoplasm | 6.2.1.20 | TcCLB.506261.10:mRNA-p1 [TcCLB_._506261_._10:mRNA-p1] | -
Long-chain-fatty-acid-[acyl-carrier-protein] ligase (16:1(9Z)) | Acyl carrier protein + ATP + Hexadecenoate (n-C16:1) → AMP + H+ + Cis-hexadec-9-enoyl-[acyl-carrier protein] (n-C16:1) + Diphosphate | cytoplasm | - | TcCLB.506261.10:mRNA-p1 [TcCLB_._506261_._10:mRNA-p1] | -
Long-chain-fatty-acid-[acyl-carrier-protein] ligase (18:1(11Z)) | Acyl carrier protein + ATP + Octadecenoate (n-C18:1) → AMP + H+ + Cis-octadec-11-enoyl-[acyl-carrier protein] (n-C18:1) + Diphosphate | cytoplasm | - | TcCLB.506261.10:mRNA-p1 [TcCLB_._506261_._10:mRNA-p1] | -
Long-chain-fatty-acid-[acyl-carrier-protein] ligase (18:0) | Acyl carrier protein + ATP + Octadecanoate (n-C18:0) → AMP + H+ + Octadecanoyl-ACP (n-C18:0ACP) + Diphosphate | cytoplasm | 6.2.1.20 | TcCLB.506261.10:mRNA-p1 [TcCLB_._506261_._10:mRNA-p1] | -
Palmitoyl Coenzyme A Hydrolase | CoA + H+ + Hexacosanoate n C260 → H2O + Hexacosanoyl CoA n C260CoA | cytoplasm | - | - | -